A KEGG organism pathway
Organism: Pseudomonas sp. Os17 (Prokaryotes > Bacteria > other Gammaproteobacteria > Pseudomonas)
Genes are placed on KEGG's reference pathway by orthology. The organism may not use every step.

Reactions:
  2-Hydroxy-2,4-pentadienoate => 4-Hydroxy-2-oxopentanoate. 2-Hydroxy-2,4-pentadienoate + H2O <=> 4-Hydroxy-2-oxopentanoate (R02601, EC 4.2.1.80). Catalysed by 2-keto-4-pentenoate hydratase: POS17_2263.
  4-Hydroxy-2-oxopentanoate => Pyruvate + Acetaldehyde. Acetaldehyde + Pyruvate <=> 4-Hydroxy-2-oxopentanoate (R00750, EC 4.1.3.39). Catalysed by 4-hydroxy 2-oxovalerate aldolase: POS17_2261.
  Acetaldehyde => Acetyl-CoA. Acetaldehyde + CoA + NAD+ <=> Acetyl-CoA + NADH + H+ (R00228, EC 1.2.1.10). Catalysed by acetaldehyde dehydrogenase: xylQ (POS17_2262).
  gamma-Oxalocrotonate => 2-Hydroxy-2,4-pentadienoate. gamma-Oxalocrotonate <=> 2-Hydroxy-2,4-pentadienoate + CO2 (R02602, EC 4.1.1.77). Catalysed by 2-oxo-3-hexenedioate decarboxylase: POS17_2260.

The pathway described above: Dioxin degradation - Pseudomonas sp. Os17
KEGG pathway psos00621
Class: Metabolism > Xenobiotics biodegradation and metabolism

Dioxins and dioxin-like compounds, including PCDDs, PCDFs and PCBs, are persistent organic pollutants (POPs) that are resistant to environmental degradation. However, POPs can be degraded by certain microorganisms with acquisition of a novel set of enzymes, such as biphenyl degradation by Paraburkholderia xenovorans LB400 involving four novel enzymes encoded in operon-like structures. DDT, another POP, and carbazol are also known to be degraded in similar pathways.
